One subsystem of GCF_001423055 (apachecolab/GEM-Generation-Pipeline), a genome-scale metabolic model of an organism or community that the file does not name: 40 reactions and 43 genes.
The model file names no subsystems; reactions are grouped by the subsystem or pathway that their identifiers have in BiGG, VMH, KEGG or MetaCyc, so a group may be only a fragment of its pathway.

1. Arsenate reductase, EC 1.20.4.1
   Arsenate + 2 Reduced glutathione + 2 H+ → Arsenite + Oxidized glutathione + H2O  (cytosol)
   Genes: WP_055794490.1

2. FMNH2-dependent monooxygenase, EC 1.14.14.5
   Reduced FMN + Isethionic acid + O2 → FMN C17H19N4O9P + Glycolaldehyde + H2O + H+ + Sulfite  (cytosol)
   Genes: WP_055784698.1 or WP_055785080.1 or WP_055794803.1

3. FMNH2-dependent monooxygenase (methanesulfonate), EC 1.14.14.34, 1.14.14.5
   Reduced FMN + Methanesulfonate + O2 → Formaldehyde + FMN C17H19N4O9P + H2O + H+ + Sulfite  (cytosol)
   Genes: WP_055784698.1

4. Iron (II) transport via ABC system (periplasm)
   ATP [cytosol] + Fe2+ [periplasm] + H2O [cytosol] → ADP [cytosol] + Fe2+ [cytosol] + H+ [cytosol] + Phosphate [cytosol]
   Genes: WP_055785485.1 or WP_055788369.1

5. Ferroxidase, EC 1.16.3.1
   4 Fe2+ + 4 H+ + O2 → 4 Iron (Fe3+) + 2 H2O  (cytosol)
   Genes: WP_055790487.1

6. Iron transport from ferric-dicitrate via ABC system (periplasm)
   ATP [cytosol] + Fe(III)dicitrate [periplasm] + H2O [cytosol] → ADP [cytosol] + 2 Citrate [cytosol] + Iron (Fe3+) [cytosol] + H+ [cytosol] + Phosphate [cytosol]
   Genes: WP_055789170.1 or WP_055792444.1 or WP_082481080.1 or (WP_055789170.1 and WP_055789175.1)

7. Fe(III) hydroxamate Fe-loading reaction (spontaneaous)
   Iron (Fe3+) + Fe(III)hydoxamate, unloaded → Fe(III)hydroxamate  (extracellular space)
   Genes: none (spontaneous)

8. Fe-enterobactin transport via ABC system (periplasm), EC 3.6.3.34
   ATP [cytosol] + Fe-enterobactin [periplasm] + H2O [cytosol] → ADP [cytosol] + Fe-enterobactin [cytosol] + H+ [cytosol] + Phosphate [cytosol]
   Genes: WP_055791353.1 and WP_055793465.1 and WP_055794291.1

9. Fe-enterobactin reduction via nadph
   2 Fe-enterobactin + NADPH → 2 Enterochelin + 2 Fe2+ + H+ + NADP+  (cytosol)

10. Enterochelin transport (secretion periplasm)
   Enterochelin [periplasm] + H+ [periplasm] → Enterochelin [extracellular space] + H+ [cytosol]

11. Ferroxidase, EC 1.16.3.1
   4 Fe2+ + 4 H+ + O2 → 4 Iron (Fe3+) + 2 H2O  (periplasm)

12. Iron (III) transport via ABC system (periplasm to cytoplasm), EC 3.6.3.30
   ATP [cytosol] + Iron (Fe3+) [periplasm] + H2O [cytosol] → ADP [cytosol] + Iron (Fe3+) [cytosol] + H+ [cytosol] + Phosphate [cytosol]
   Genes: WP_055792009.1

13. Magnesium (Mg+2) ABC transporter (ubtake, periplasm), EC 3.6.3.2
   ATP [cytosol] + H2O [cytosol] + Magnesium [periplasm] → ADP [cytosol] + H+ [cytosol] + Magnesium [cytosol] + Phosphate [cytosol]
   Genes: WP_055788538.1

14. Manganese Mn2 transport via ABC system periplasm, EC 3.6.3.35
   ATP [cytosol] + H2O [cytosol] + Manganese [periplasm] → ADP [cytosol] + H+ [cytosol] + Manganese [cytosol] + Phosphate [cytosol]
   Genes: WP_055785485.1 or WP_230672528.1

15. Nitrious oxide transport (diffusion)
   Nitrous oxide [periplasm] ⇌ Nitrous oxide [cytosol]
   Genes: none (spontaneous)

16. Sodium proton antiporter (H:NA is 2) (periplasm)
   2 H+ [periplasm] + Sodium [cytosol] → 2 H+ [cytosol] + Sodium [periplasm]
   Genes: WP_055784891.1

17. Sodium transport out via proton antiport (cytoplasm to periplasm)
   H+ [periplasm] + Sodium [cytosol] → H+ [cytosol] + Sodium [periplasm]
   Genes: WP_055785718.1

18. Ammonia reversible transport (periplasm)
   Ammonium [periplasm] ⇌ Ammonium [cytosol]
   Genes: none (spontaneous)

19. Nitrate transport in via nitrite antiport (periplasm)
   Nitrite [cytosol] + Nitrate [periplasm] → Nitrite [periplasm] + Nitrate [cytosol]
   Genes: WP_235577241.1

20. O2 transport via diffusion (periplasm)
   O2 [periplasm] ⇌ O2 [cytosol]
   Genes: none (spontaneous)

21. Phosphate transport via ABC system (uptake, periplasm), EC 3.6.3.27
   ATP [cytosol] + H2O [cytosol] + Phosphate [periplasm] → ADP [cytosol] + H+ [cytosol] + 2 Phosphate [cytosol]
   Genes: WP_055787626.1

22. Salmochelin S4 Fe III transport via ABC system periplasm
   ATP [cytosol] + H2O [cytosol] + Salmochelin-S4-Fe-III [periplasm] → ADP [cytosol] + H+ [cytosol] + Phosphate [cytosol] + Salmochelin-S4-Fe-III [cytosol]
   Genes: WP_055791353.1 and WP_055793465.1 and WP_055794291.1

23. Salmochelin S4 Fe III reduction Fe III unloading
   FADH2 + 2 Salmochelin-S4-Fe-III → FAD + 2 Fe2+ + 4 H+ + 2 Salmochelin-S4  (cytosol)

24. Salmochelin S4 transport secretion periplasm
   H+ [periplasm] + Salmochelin-S4 [periplasm] → H+ [cytosol] + Salmochelin-S4 [extracellular space]

25. Selenite transport via diffusion, cytosol
   Selenite [extracellular space] ⇌ Selenite [cytosol]

26. Selenatenate transport via ABC system (periplasm)
   ATP [cytosol] + H2O [cytosol] + Selenate [periplasm] → ADP [cytosol] + H+ [cytosol] + Phosphate [cytosol] + Selenate [cytosol]
   Genes: WP_055785974.1 or WP_055786107.1 or (WP_055794140.1 and WP_055794142.1 and WP_235577276.1)

27. Selenate reductase
   Menaquinol 8 + Selenate → H2O + Menaquinone 8 + Selenite  (cytosol)
   Genes: WP_055792661.1

28. SELt
   Selenate [extracellular space] ⇌ Selenate [cytosol]

29. Sulfate transport via ABC system (periplasm), EC 3.6.3.25
   ATP [cytosol] + H2O [cytosol] + Sulfate [periplasm] → ADP [cytosol] + H+ [cytosol] + Phosphate [cytosol] + Sulfate [cytosol]
   Genes: WP_055785974.1

30. Thiosulfate transport via ABC system (periplasm), EC 3.6.3.25
   ATP [cytosol] + H2O [cytosol] + Thiosulfate [periplasm] → ADP [cytosol] + H+ [cytosol] + Phosphate [cytosol] + Thiosulfate [cytosol]
   Genes: WP_055785974.1

31. Cadmium (Cd+2) ABC transporter (periplasm), EC 3.6.3.3, 3.6.3.46
   ATP [cytosol] + Cadmium [cytosol] + H2O [cytosol] → ADP [cytosol] + Cadmium [periplasm] + H+ [cytosol] + Phosphate [cytosol]
   Genes: WP_055791578.1

32. Cadmium (+2) transport in via permease (no H+)
   Cadmium [periplasm] → Cadmium [cytosol]

33. Cobalt (Co+2) ABC transporter (periplasm)
   ATP [cytosol] + Co2+ [cytosol] + H2O [cytosol] → ADP [cytosol] + Co2+ [periplasm] + H+ [cytosol] + Phosphate [cytosol]
   Genes: WP_055791578.1 or (WP_055791350.1 and WP_055792036.1)

34. Cobalt II transport via ABC system periplasm I
   ATP [cytosol] + Co2+ [periplasm] + H2O [cytosol] → ADP [cytosol] + Co2+ [cytosol] + H+ [cytosol] + Phosphate [cytosol]
   Genes: WP_055791350.1 and WP_055792036.1

35. Potassium ABC transporter (periplasm), EC 3.6.3.10, 3.6.3.12
   ATP [cytosol] + H2O [cytosol] + Potassium [periplasm] → ADP [cytosol] + H+ [cytosol] + Potassium [cytosol] + Phosphate [cytosol]
   Genes: WP_055794002.1 or WP_055794005.1 or (WP_055794002.1 and WP_055794003.1)

36. Potassium transport out via proton antiport (periplasm)
   H+ [periplasm] + Potassium [cytosol] → H+ [cytosol] + Potassium [periplasm]
   Genes: WP_055785718.1 or WP_055787452.1 or (WP_055790560.1 and WP_055790571.1)

37. Nickle (Ni+2) ABC transporter (periplasm), EC 3.6.3.24
   ATP [cytosol] + H2O [cytosol] + Nickel [cytosol] → ADP [cytosol] + H+ [cytosol] + Nickel [periplasm] + Phosphate [cytosol]
   Genes: WP_055794021.1

38. Nickel transport via ABC system (uptake, periplasm), EC 3.6.3.24
   ATP [cytosol] + H2O [cytosol] + Nickel [periplasm] → ADP [cytosol] + H+ [cytosol] + Nickel [cytosol] + Phosphate [cytosol]
   Genes: WP_055789712.1 or WP_055791350.1 or (WP_055789707.1 and WP_082481797.1) or (WP_055791350.1 and WP_055792036.1) or (WP_055794021.1 and WP_082480967.1 and WP_082481643.1 and WP_082481797.1)

39. Zinc (Zn+2) ABC transporter, efflux (periplasm), EC 3.6.3.5
   ATP [cytosol] + H2O [cytosol] + Zinc [cytosol] → ADP [cytosol] + H+ [cytosol] + Phosphate [cytosol] + Zinc [periplasm]
   Genes: WP_055791578.1

40. Zinc (Zn+2) transport via ABC system (periplasm), EC 3.6.3.5
   ATP [cytosol] + H2O [cytosol] + Zinc [periplasm] → ADP [cytosol] + H+ [cytosol] + Phosphate [cytosol] + Zinc [cytosol]
   Genes: WP_055793774.1 or WP_082481080.1 or WP_230672528.1

Genes: WP_055794490.1, WP_055791578.1, WP_055791350.1, WP_055792036.1, WP_055784698.1, WP_055785080.1, WP_055794803.1, WP_055785485.1, WP_055788369.1, WP_055789170.1, WP_055792444.1, WP_082481080.1, WP_055789175.1, WP_055792009.1, WP_055791353.1, WP_055793465.1, WP_055794291.1, WP_055790487.1, WP_055794002.1, WP_055794005.1, WP_055794003.1, WP_055785718.1, WP_055787452.1, WP_055790560.1, WP_055790571.1, WP_055788538.1, WP_230672528.1, WP_055784891.1, WP_055794021.1, WP_055789712.1, WP_055789707.1, WP_082481797.1, WP_082480967.1, WP_082481643.1, WP_235577241.1, WP_055787626.1, WP_055792661.1, WP_055785974.1, WP_055786107.1, WP_055794140.1, WP_055794142.1, WP_235577276.1, WP_055793774.1

Subsystem: Inorganic Ion Transport and Metabolism